Path2Models BMID000000140633: One carbon pool by folate
Organism: Buchnera aphidicola str. Ak (Acyrthosiphon kondoi)
21 reactions and 15 genes.
The model assigns no subsystems; reactions are grouped by the KEGG pathway of their KEGG reaction, so a group may be only a fragment of its pathway. Arrows are two-way because the pipeline did not curate directions.

- (6R)-5,10-methylenetetrahydrofolate + dUMP ⇌ dTMP + dihydrofolate(2-) in the intracellular. 5,10-Methylenetetrahydrofolate:dUMP C-methyltransferase (EC 2.1.1.45), encoded by BAKON_443 or MetaCyc_BU440_MONOMER.
- H(+) + NADH(2-) + dihydrofolate(2-) ⇌ (6S)-5,6,7,8-tetrahydrofolate + NAD(+) in the intracellular. 5,6,7,8-tetrahydrofolate:NAD+ oxidoreductase (EC 1.5.1.3), encoded by BAKON_142.
- H(+) + NADH(2-) + folate ⇌ dihydrofolate(2-) + NAD(+) in the intracellular. dihydrofolate:NAD+ oxidoreductase (EC 1.5.1.3), encoded by BAKON_142.
- H(+) + dihydrofolate(2-) + NADPH ⇌ NADP(+) + (6S)-5,6,7,8-tetrahydrofolate in the intracellular. 5,6,7,8-tetrahydrofolate:NADP+ oxidoreductase (EC 1.5.1.3), encoded by BAKON_142 or MetaCyc_BU143_MONOMER.
- H(+) + NADPH + folate ⇌ dihydrofolate(2-) + NADP(+) in the intracellular. dihydrofolate:NADP+ oxidoreductase (EC 1.5.1.3), encoded by BAKON_142.
- H(+) + (6R)-5,10-methylenetetrahydrofolate + NADPH ⇌ 5-methyltetrahydrofolate(2-) + NADP(+) in the intracellular. 5-methyltetrahydrofolate:NADP+ oxidoreductase (EC 1.5.1.20, 1.7.99.5), encoded by BAKON_046.
- H(+) + NADH(2-) + (6R)-5,10-methylenetetrahydrofolate ⇌ 5-methyltetrahydrofolate(2-) + NAD(+) in the intracellular. 5-methyltetrahydrofolate:NAD+ oxidoreductase (EC 1.5.1.20), encoded by BAKON_046 or MetaCyc_BU046_MONOMER.
- L-methionine zwitterion + (6S)-5,6,7,8-tetrahydrofolate ⇌ homocysteine zwitterion + 5-methyltetrahydrofolate(2-) in the intracellular. 5-Methyltetrahydrofolate:L-homocysteine S-methyltransferase (EC 2.1.1.13, 2.1.1.14), encoded by BAKON_030 or MetaCyc_BU030_MONOMER.
- 2 H(+) + 2 reduced ferredoxin + (6R)-5,10-methylenetetrahydrofolate ⇌ 2 oxidized ferredoxin + 5-methyltetrahydrofolate(2-) in the intracellular. 5-methyltetrahydrofolate:ferredoxin oxidoreductase (EC 1.5.7.1), encoded by BAKON_046.
- 2 H(+) + 2 NADH(2-) + folate ⇌ (6S)-5,6,7,8-tetrahydrofolate + 2 NAD(+) in the intracellular. 5,6,7,8-tetrahydrofolate:NAD+ oxidoreductase (EC 1.5.1.3), encoded by BAKON_142.
- (6R)-5,10-methylenetetrahydrofolate + NAD(+) ⇌ NADH(2-) + (6R)-5,10-methenyltetrahydrofolate in the intracellular. 5,10-methylenetetrahydrofolate:NAD+ oxidoreductase (EC 1.5.1.15, 1.5.1.5), encoded by BAKON_491.
- H2O + (6R)-5,10-methenyltetrahydrofolate ⇌ H(+) + 10-formyltetrahydrofolate(2-) in the intracellular. 5,10-Methenyltetrahydrofolate 5-hydrolase (decyclizing) (EC 3.5.4.9, 6.3.4.3), encoded by BAKON_491 or MetaCyc_BU486_MONOMER.
- 10-formyltetrahydrofolate(2-) + 5-amino-1-(5-phospho-D-ribosyl)imidazole-4-carboxamide(2-) ⇌ 5-formamido-1-(5-phospho-D-ribosyl)imidazole-4-carboxamide(2-) + (6S)-5,6,7,8-tetrahydrofolate in the intracellular. 10-Formyltetrahydrofolate:5'-phosphoribosyl-5-amino-4-imidazolecarboxamide formyltransferase (EC 2.1.2.3), encoded by BAKON_031 or MetaCyc_BU031_MONOMER.
- (6R)-5,10-methylenetetrahydrofolate + H2O + glycine ⇌ L-serine + (6S)-5,6,7,8-tetrahydrofolate in the intracellular. 5,10-Methylenetetrahydrofolate:glycine hydroxymethyltransferase (EC 2.1.2.1), encoded by BAKON_291 or MetaCyc_BU289_MONOMER.
- (6S)-5,6,7,8-tetrahydrofolate + N-formylmethionyl-tRNA(fMet) ⇌ 10-formyltetrahydrofolate(2-) + Met-tRNA(Met) in the intracellular. 10-Formyltetrahydrofolate:L-methionyl-tRNA N-formyltransferase (EC 2.1.2.9), encoded by BAKON_502.
- ATP + formate + (6S)-5,6,7,8-tetrahydrofolate ⇌ 10-formyltetrahydrofolate(2-) + ADP + phosphate in the intracellular. Formate:tetrahydrofolate ligase (ADP-forming) (EC 3.5.4.9, 6.3.4.3), encoded by BAKON_031.
- H(+) + N(2)-formyl-N(1)-(5-phospho-D-ribosyl)glycinamide(2-) + (6S)-5,6,7,8-tetrahydrofolate ⇌ 10-formyltetrahydrofolate(2-) + N(1)-(5-phospho-D-ribosyl)glycinamide(1-) in the intracellular. 10-Formyltetrahydrofolate:5'-phosphoribosylglycinamide formyltransferase (EC 2.1.2.2), encoded by BAKON_031.
- 2 H(+) + 2 NADPH + folate ⇌ 2 NADP(+) + (6S)-5,6,7,8-tetrahydrofolate in the intracellular. 5,6,7,8-tetrahydrofolate:NADP+ oxidoreductase (EC 1.5.1.3), encoded by BAKON_142.
- (6R)-5,10-methylenetetrahydrofolate + NADP(+) ⇌ (6R)-5,10-methenyltetrahydrofolate + NADPH in the intracellular. 5,10-methylenetetrahydrofolate:NADP+ oxidoreductase (EC 1.5.1.5), encoded by BAKON_491 or MetaCyc_BU486_MONOMER.
- D-alanine zwitterion + (6R)-5,10-methylenetetrahydrofolate + H2O ⇌ 2-methylserine zwitterion + (6S)-5,6,7,8-tetrahydrofolate in the intracellular. 5,10-Methylenetetrahydrofolate:D-alanine 2-hydroxymethyltransferase (EC 2.1.2.7), encoded by BAKON_291.
- NH4(+) + dihydrolipoylprotein + (6R)-5,10-methylenetetrahydrofolate ⇌ (6S)-5,6,7,8-tetrahydrofolate + S(8)-aminomethyldihydrolipoylprotein in the intracellular. S-aminomethyldihydrolipoylprotein:(6S)-tetrahydrofolate aminomethyltransferase (ammonia-forming) (EC 2.1.2.10), encoded by BAKON_291.

Genes: BAKON_031, MetaCyc_BU031_MONOMER, BAKON_443, MetaCyc_BU440_MONOMER, BAKON_291, MetaCyc_BU289_MONOMER, BAKON_142, MetaCyc_BU143_MONOMER, BAKON_046, MetaCyc_BU046_MONOMER, BAKON_491, MetaCyc_BU486_MONOMER, BAKON_502, BAKON_030, MetaCyc_BU030_MONOMER